One subsystem of AGORA2 Streptococcus agalactiae MRI Z1 025, a genome-scale metabolic model of Streptococcus agalactiae MRI Z1 025, version 2.01: 12 reactions and 15 genes.

1. 3-deoxy-D-arabino-heptulosonate 7-phosphate synthetase, EC 4.1.2.15
   D-Erythrose 4-phosphate + H2O + Phosphoenolpyruvate => 2-Dehydro-3-deoxy-D-arabino-heptonate 7-phosphate + phosphate  (cytosol)
   Genes: unknown genes and SAG0143_RS117625

2. 3-dehydroquinate synthase, EC 4.2.3.4
   2-Dehydro-3-deoxy-D-arabino-heptonate 7-phosphate => 3-Dehydroquinate + phosphate  (cytosol)
   Genes: SAG0143_RS119000 or WP_001195735.1

3. 3-dehydroquinate dehydratase, irreversible, EC 4.2.1.10
   3-Dehydroquinate => 3-Dehydroshikimate + H2O  (cytosol)
   Genes: SAG0143_RS118995

4. shikimate dehydrogenase, EC 1.1.1.25
   3-Dehydroshikimate + H+ + NADPH <=> NADP+ + Shikimate  (cytosol)
   Genes: SAG0143_RS117655 or WP_001086864.1

5. shikimate kinase, EC 2.7.1.71
   ATP + Shikimate => ADP + H+ + Shikimate 5-phosphate  (cytosol)
   Genes: 1154867.3.369_1.peg

6. 3-phosphoshikimate 1-carboxyvinyltransferase, EC 2.5.1.19
   Phosphoenolpyruvate + Shikimate 5-phosphate <=> 5-O-(1-Carboxyvinyl)-3-phosphoshikimate + phosphate  (cytosol)
   Genes: 1154867.3.368.peg

7. chorismate synthase, EC 4.2.3.5
   5-O-(1-Carboxyvinyl)-3-phosphoshikimate => chorismate + phosphate  (cytosol)
   Genes: 1154867.3.483.peg

8. chorismate mutase, EC 5.4.99.5
   chorismate => Prephenate  (cytosol)
   Genes: 1154867.3.1745_10.peg

9. L-arogenate:2-oxoglutarate aminotransferase, EC 2.6.1.57
   L-Arogenate + Oxaloacetate <=> L-aspartate + Prephenate  (cytosol)
   Genes: 1154867.3.1405_18.peg or 1154867.3.1759_21.peg

10. 3,4-Dihydroxy-L-phenylalanine:2-oxoglutarate aminotransferase
   2 L-dopa + 2 2-Oxoglutarate <=> 2 3-(4-hydroxyphenyl)pyruvate + 2 L-glutamate + O2  (cytosol)
   Genes: serC

11. Phenylalanine Transaminase, EC 2.6.1.1, 2.6.1.42, 2.6.1.5, 2.6.1.57, 2.6.1.58, 2.6.1.9
   2-Oxoglutarate + L-phenylalanine <=> L-glutamate + keto-phenylpyruvate  (cytosol)
   Genes: 1154867.3.1405_18.peg or 1154867.3.1759_21.peg

12. L-Phenylalanine Carboxy-Lyase, EC 4.1.1.28, 4.1.1.53
   H+ + L-phenylalanine => CO2 + 2-phenylethanamine  (cytosol)
   Genes: SAG0143_RS116280 or WP_000019267.1

Genes: 1154867.3.1745_10.peg, 1154867.3.483.peg, SAG0143_RS117625, serC, SAG0143_RS119000, WP_001195735.1, SAG0143_RS118995, 1154867.3.1405_18.peg, 1154867.3.1759_21.peg, SAG0143_RS116280, WP_000019267.1, 1154867.3.368.peg, SAG0143_RS117655, WP_001086864.1, 1154867.3.369_1.peg

Subsystem: Phenylalanine metabolism